# Cardiolipin Biosynthesis CL(a-13:0/a-13:0/i-22:0/i-14:0) (SMP0043939, PW044843)

Organism: Homo sapiens
Category: Disease

## Description
Cardiolipin (CL) is an important component of the inner mitochondrial membrane where it constitutes about 20% of the total lipid composition. It is essential for the optimal function of numerous enzymes that are involved in mitochondrial energy metabolism. (Wikipedia) Cardiolipin biosynthesis occurs mainly in the mitochondria, but there also exists an alternative synthesis route for CDP-diacylglycerol that takes place in the endoplasmic reticulum. This second route may supplement this pathway. All membrane-localized enzymes are coloured dark green in the image. First, dihydroxyacetone phosphate (or glycerone phosphate) from glycolysis is used by the cytosolic enzyme glycerol-3-phosphate dehydrogenase [NAD(+)] to synthesize sn-glycerol 3-phosphate. Second, the mitochondrial outer membrane enzyme glycerol-3-phosphate acyltransferase esterifies an acyl-group to the sn-1 position of sn-glycerol 3-phosphate to form 1-acyl-sn-glycerol 3-phosphate (lysophosphatidic acid or LPA). Third, the enzyme 1-acyl-sn-glycerol-3-phosphate acyltransferase converts LPA into phosphatidic acid (PA or 1,2-diacyl-sn-glycerol 3-phosphate) by esterifying an acyl-group to the sn-2 position of the glycerol backbone. PA is then transferred to the inner mitochondrial membrane to continue cardiolipin synthesis. Fourth, magnesium-dependent phosphatidate cytidylyltransferase catalyzes the conversion of PA into CDP-diacylglycerol. Fifth, CDP-diacylglycerol--glycerol-3-phosphate 3-phosphatidyltransferase synthesizes phosphatidylglycerophosphate (PGP). Sixth, phosphatidylglycerophosphatase and protein-tyrosine phosphatase dephosphorylates PGP to form phosphatidylglycerol (PG). Last, cardiolipin synthase catalyzes the synthesis of cardiolipin by transferring a phosphatidyl group from a second CDP-diacylglycerol to PG. It requires a divalent metal cation cofactor. Newly synthesized cardiolipins undergo remodeling, a process carried out by the enzyme tafazzin. A mutated tafazzin gene disrupts this post-synthetic remodeling and causes Barth syndrome (BTHS), an X-linked human disease (PMID: 16973164). BTHS patients seem to lack acyl specificity and consequently, many potential cardiolipin species can exist (PMID: 16226238).

## Reactions
1. NADH + Dihydroxyacetone phosphate + Hydrogen Ion => NAD + Glycerol 3-phosphate; catalysed by Glycerol-3-phosphate dehydrogenase [NAD(+)], cytoplasmic (GPD1)
2. Anteisotridecanoyl-CoA + Glycerol 3-phosphate => Coenzyme A + LPA(a-13:0/0:0); catalysed by Glycerol-3-phosphate acyltransferase 1, mitochondrial (GPAM)
3. Anteisotridecanoyl-CoA + LPA(a-13:0/0:0) => Coenzyme A + PA(a-13:0/a-13:0); catalysed by 1-acyl-sn-glycerol-3-phosphate acyltransferase epsilon (AGPAT5)
4. Cytidine triphosphate + PA(a-13:0/a-13:0) => CDP-DG(a-13:0/a-13:0) + Pyrophosphate; catalysed by Phosphatidate cytidylyltransferase 2 (CDS2); EC 2.7.7.41
5. CDP-DG(a-13:0/a-13:0) + Glycerol 3-phosphate => Cytidine monophosphate + PGP(a-13:0/a-13:0); catalysed by CDP-diacylglycerol--glycerol-3-phosphate 3-phosphatidyltransferase, mitochondrial (PGS1); EC 2.7.8.5
6. Water + PGP(a-13:0/a-13:0) => Phosphate + PG(a-13:0/a-13:0); catalysed by Phosphatidylglycerophosphatase and protein-tyrosine phosphatase 1 (PTPMT1)
7. CDP-DG(i-22:0/i-14:0) + PG(a-13:0/a-13:0) => Cytidine monophosphate + CL(a-13:0/a-13:0/i-22:0/i-14:0); catalysed by Cardiolipin synthase (CRLS1)

## Linked pathways
Glycolysis via Dihydroxyacetone phosphate

## Proteins
Phosphatidate cytidylyltransferase 2 (CDS2, O95674); Cardiolipin synthase (CRLS1, Q9UJA2); CDP-diacylglycerol--glycerol-3-phosphate 3-phosphatidyltransferase, mitochondrial (PGS1, Q32NB8); Glycerol-3-phosphate acyltransferase 1, mitochondrial (GPAM, Q9HCL2); Glycerol-3-phosphate dehydrogenase [NAD(+)], cytoplasmic (GPD1, P21695); Phosphatidylglycerophosphatase and protein-tyrosine phosphatase 1 (PTPMT1, Q8WUK0); 1-acyl-sn-glycerol-3-phosphate acyltransferase epsilon (AGPAT5, Q9NUQ2)

## Metabolites
Anteisotridecanoyl-CoA; CDP-DG(a-13:0/a-13:0); CDP-DG(i-22:0/i-14:0); CL(a-13:0/a-13:0/i-22:0/i-14:0); Coenzyme A; Cytidine monophosphate; Cytidine triphosphate; Dihydroxyacetone phosphate; Glycerol 3-phosphate; Hydrogen Ion; LPA(a-13:0/0:0); NAD; NADH; PA(a-13:0/a-13:0); PG(a-13:0/a-13:0); PGP(a-13:0/a-13:0); Phosphate; Pyrophosphate; Water

## References
PMID 16678169, PMID 21173190, PMID 22409430, PMID 18238778, PMID 16460752, PMID 24549054, PMID 7772607, PMID 14702039, PMID 17974005